EMBL GEMs Bdellovibrio bacteriovorus EC13: Fatty Acid Degradation
Organism: Bdellovibrio bacteriovorus EC13
3 reactions and 3 genes.
The model file names no subsystems; reactions are grouped by the subsystem or pathway that their identifiers have in BiGG, VMH, KEGG or MetaCyc, so a group may be only a fragment of its pathway.

1. Acyl-CoA dehydrogenase (butanoyl-CoA) (ACOAD1), EC 1.3.99.2
   Crotonoyl-CoA + H+ + NADH -> Butanoyl-CoA + NAD+  (cytosol)
   Genes: WP_063207157.1

2. Acyl-CoA dehydrogenase (hexanoyl-CoA) (ACOAD2), EC 1.3.1.44
   H+ + Trans-Hex-2-enoyl-CoA + NADH -> Hexanoyl-CoA (n-C6:0CoA) + NAD+  (cytosol)
   Genes: WP_063206867.1 or WP_063207157.1

3. Fatty acid  CoA ligase  tetradecanoate (FACOAL140)
   ATP + CoA + Tetradecanoate (n-C14:0) -> AMP + Diphosphate + Tetradecanoyl-CoA (n-C14:0CoA)  (cytosol)
   Genes: WP_063206085.1